AGORA2 Helicobacter pylori CPY6271: Tyrosine metabolism
Organism: Helicobacter pylori CPY6271
6 reactions and 6 genes.
Reactions are grouped by the subsystem they have in other AGORA2 strains.

1. 3, 4-Dihydroxyphenylethyleneglycol:NAD+ Oxidoreductase (34DHOXPEGOX), EC 1.1.1.1
   3,4-Dihydroxymandelaldehyde + H+ + NADH <=> 3,4-Dihydroxyphenylethyleneglycol + NAD+  (cytoplasm)
   Genes: AYS67_RS03965

2. Arogenate dehydrogenase (NAD+) (L_AROND), EC 1.3.1.43
   L-Arogenate + NAD+ <=> CO2 + NADH + L-tyrosine  (cytoplasm)
   Genes: 992020.3.1449_24.peg

3. Tyrosine Transaminase (TYRTA), EC 2.6.1.1, 2.6.1.5, 2.6.1.57, 2.6.1.9
   2-Oxoglutarate + L-tyrosine <=> 3-(4-hydroxyphenyl)pyruvate + L-glutamate  (cytoplasm)
   Genes: 992020.3.201_10_21.peg

4. prephenate dehydrogenase (PPND), EC 1.3.1.12
   NAD+ + Prephenate => 3-(4-hydroxyphenyl)pyruvate + CO2 + NADH  (cytoplasm)
   Genes: 992020.3.1449_24.peg

5. PrephenateNADP+ oxidoreductase(decarboxylating) (PPND2), EC 1.3.1.13
   NADP+ + Prephenate => 3-(4-hydroxyphenyl)pyruvate + CO2 + NADPH  (cytoplasm)
   Genes: AYS67_RS06925 or WP_000643533.1

6. ATP:[protein]-L-tyrosine O-phosphotransferase (receptor-type) (PTPT)
   ATP + H+ + Protein tyrosine <=> Protein Tyrosine Phosphate + ADP  (cytoplasm)
   Genes: WP_001168568.1